One subsystem of allOutput (diCenzo-GC/S_meliloti_pSymA_swapping), a genome-scale metabolic model of an organism or community that the file does not name: 3 reactions and 6 genes.
The model file names no subsystems; reactions are grouped by the subsystem or pathway that their identifiers have in BiGG, VMH, KEGG or MetaCyc, so a group may be only a fragment of its pathway.

1. L-Alanine racemase, EC 5.1.1.1
   L-Alanine <=> D-Alanine  (cytosol)
   Genes: Annotated_BL225C.CDS.7893

2. D-Alanine:2-oxoglutarate aminotransferase, EC 2.6.1.21
   2-Oxoglutarate + D-Alanine <=> Pyruvate + D-Glutamate  (cytosol)
   Genes: (Annotated_BL225C.CDS.10981 or Annotated_BL225C.CDS.8234) or (Annotated_BL225C.CDS.8233)

3. D-AlanineD-Alanine ligase (ADP-forming), EC 6.3.2.4
   ATP + 2 D-Alanine => H+ + Phosphate + ADP + Ala-Ala  (cytosol)
   Genes: Annotated_BL225C.CDS.9125 or (Annotated_BL225C.CDS.11197)

Genes: Annotated_BL225C.CDS.7893, Annotated_BL225C.CDS.10981, Annotated_BL225C.CDS.8234, Annotated_BL225C.CDS.8233, Annotated_BL225C.CDS.9125, Annotated_BL225C.CDS.11197

Subsystem: D-Alanine metabolism